Streptococcus_criceti_MAG_02_testmultiplegenomes (TheMEMOLab/SalmonMicrobialGenomeAtlas_SMGA): genome-scale metabolic model of Streptococcus criceti
File Streptococcus_criceti_MAG_02_testmultiplegenomes.mat in the GitHub repository TheMEMOLab/SalmonMicrobialGenomeAtlas_SMGA.

The model has 945 reactions, 933 metabolites and 509 genes. Metabolites by compartment: cytosol 811, extracellular space 122.
The model file names no subsystems; reactions are grouped by the subsystem or pathway that their identifiers have in BiGG, VMH, KEGG or MetaCyc, so a group may be only a fragment of its pathway.

Subsystems (reactions, genes):
- Reactions with no subsystem: 214, 177
- Transport: 135, 86
- Exchange/demand reaction: 119, 0
- Purine metabolism: 49, 30
- Pyrimidine metabolism: 49, 24
- Fatty acid biosynthesis: 38, 15
- Lipopolysaccharide biosynthesis: 16, 3
- Glycolysis / Gluconeogenesis: 15, 19
- Cysteine and methionine metabolism: 14, 11
- Galactose metabolism: 14, 13
- Arginine and proline metabolism: 12, 15
- Porphyrin and chlorophyll metabolism: 12, 0
- Glycine, serine and threonine metabolism: 12, 12
- Nicotinate and nicotinamide metabolism: 11, 9
- Alanine, aspartate and glutamate metabolism: 11, 19
- Ubiquinone and other terpenoid-quinone biosynthesis: 11, 1
- Phenylalanine, tyrosine and tryptophan biosynthesis: 10, 10
- Terpenoid backbone biosynthesis: 10, 3
- Starch and sucrose metabolism: 9, 8
- One carbon pool by folate: 9, 6
- Pantothenate and CoA biosynthesis: 8, 6
- Pentose phosphate pathway: 8, 7
- Peptidoglycan biosynthesis: 8, 8
- Amino sugar and nucleotide sugar metabolism: 7, 8
- Exchange and demand reactions: 6, 0
- Lysine biosynthesis: 6, 6
- Fatty acid elongation: 6, 1
- Riboflavin metabolism: 5, 1
- Vitamin B6 metabolism: 5, 5
- Histidine metabolism: 5, 4
- Streptomycin biosynthesis: 5, 6
- Valine, leucine and isoleucine biosynthesis: 5, 3
- biotin biosynthesis I: 5, 5
- Glyoxylate and dicarboxylate metabolism: 4, 4
- Pyruvate metabolism: 4, 8
- Fructose and mannose metabolism: 4, 5
- Glutathione metabolism: 3, 2
- Phenylalanine metabolism: 3, 5
- D-Glutamine and D-glutamate metabolism: 3, 5
- Methane metabolism: 3, 2
- Glycerophospholipid metabolism: 3, 2
- Pentose and glucuronate interconversions: 3, 2
- Ascorbate and aldarate metabolism: 3, 3
- Nitrogen metabolism: 2, 1
- Fatty Acid Degradation: 2, 2
- D-Alanine metabolism: 2, 2
- Thiamine metabolism: 2, 2
- Carbon fixation in photosynthetic organisms: 2, 4
- Glycerolipid metabolism: 2, 4
- Biotin metabolism: 2, 2
- Inositol phosphate metabolism: 2, 1
- Butanoate metabolism: 2, 2
- Propanoate metabolism: 2, 6
- Tryptophan metabolism: 2, 1
- long-chain fatty acid activation: 2, 1
- glycerol-3-phosphate to cytochrome bo oxidase electron transfer: 2, 1
- Lipid A-core biosynthesis (E. coli K-12): 2, 0
- molybdenum cofactor biosynthesis: 2, 3
- bis(guanylyl molybdenum cofactor) biosynthesis: 2, 1
- (aminomethyl)phosphonate degradation: 1, 2
- iron reduction and absorption: 1, 0
- pyruvate fermentation to acetate and lactate I: 1, 1
- superoxide radicals degradation: 1, 1
- Taurine and hypotaurine metabolism: 1, 2
- Synthesis and degradation of ketone bodies: 1, 2
- Valine, leucine and isoleucine degradation: 1, 1
- glycerol degradation V: 1, 2
- Tyrosine metabolism: 1, 1
- phenylmercury acetate degradation: 1, 1
- Benzoate degradation: 1, 2
- catechol degradation to beta-ketoadipate: 1, 2
- Lysine degradation: 1, 0
- Styrene degradation: 1, 1
- rubber biosynthesis: 1, 1
- Aminobenzoate degradation: 1, 1
- glycine betaine biosynthesis IV (from glycine): 1, 0
- Sulfur metabolism: 1, 1
- glycerol degradation I: 1, 1
- S-adenosyl-L-methionine cycle I: 1, 1
- 9-decynoate biosynthesis: 1, 3
- enterobacterial common antigen biosynthesis: 1, 1
- L-ascorbate degradation I (bacterial, anaerobic): 1, 4
- ATP biosynthesis: 1, 5
- superpathway of chorismate metabolism: 1, 0
- aerobic respiration I (cytochrome c): 1, 2
- L-lysine degradation VII: 1, 0
- thiazole biosynthesis II (aerobic bacteria): 1, 1
- guanylyl molybdenum cofactor biosynthesis: 1, 1
- glycogen degradation I: 1, 2
- methanogenesis from H2 and CO2: 1, 2

Biomass reaction GramNegativeBiomass auto biomass: 40.1102 ATP + 35.5403 H2O + 0.00280616 Thiamine diphosphate + 0.00280616 Nicotinamide adenine dinucleotide + 0.00280616 Fe2+ + 0.00280616 Iron (Fe3+) + 0.00280616 Nicotinamide adenine dinucleotide phosphate + 0.219088 L-Glutamate + 0.219088 L-Glutamine + 0.00280616 Reduced glutathione + 0.00280616 Coenzyme A + 0.0908319 UTP + 0.00280616 FMN + 0.00280616 Flavin adenine dinucleotide oxidized + 0.00280616 Pyridoxal 5'-phosphate + 0.179456 L-Serine + 0.427934 L-Alanine + 0.135407 GTP + 0.200831 L-Aspartate + 0.50987 Glycine + 0.00280616 S-Adenosyl-L-methionine + 0.00280616 UDP-N-acetyl-D-glucosamine + 0.285438 L-Lysine + 0.200831 L-Asparagine + 0.00280616 Riboflavin + 0.0841036 CTP + 0.127801 L-Methionine + 0.154519 L-Phenylalanine + 0.120677 L-Tyrosine + 0.211073 L-Threonine + 0.0761465 L-Cysteine + 0.00280616 5,6,7,8-Tetrahydrofolate + 0.00280616 10-Formyltetrahydrofolate + 0.00280616 Biotin + 0.246697 L-Arginine + 0.0792636 L-Histidine + 0.00280616 5-Methyltetrahydrofolate + 0.0184573 DATP + 0.0135866 DGTP + 0.0184573 DTTP + 0.0135866 DCTP + 0.00280616 Siroheme + 0.00280616 Adenosylcobalamin + 0.0250106 Undecaprenyl diphosphate + 0.00280616 Protoheme + 0.00280616 Zinc + 0.375389 L-Leucine + 0.00280616 Putrescine + 0.352233 L-Valine + 0.00280616 Spermidine + 0.241799 L-Isoleucine + 0.00280616 Potassium + 0.00280616 ACP + 0.00280616 Calcium + 0.00280616 Copper + 0.00280616 Magnesium + 0.00280616 Manganese + 0.184355 L-Proline + 0.00280616 Sulfate + 0.0472019 L-Tryptophan + 0.00280616 Chloride + 0.00280616 Co2+ + 0.00280616 Ubiquinone-8 + 0.00280616 Menaquinone 8 + 0.00280616 2-Demethylmenaquinone 8 + 0.0250106 Core oligosaccharide lipid A + 0.0311453 Phosphatidylglycerol (dioctadecanoyl, n-C18:0) + 0.0311453 Phosphatidylethanolamine (dioctadecanoyl, n-C18:0) + 0.0250106 PGP + 0.0311453 Cardiolipin (tetraoctadecanoyl, n-C18:0) + proteinsynth + dnarep + rnatrans => 40 H+ + 40 ADP + 39.9972 Phosphate + Biomass: total + 0.484606 Diphosphate + 0.00280616 5,6-Dimethylbenzimidazole + 0.00280616 Cobinamide + 0.00280616 Apoprotein + 0.0250106 PGPm1